Cyanoamino acid metabolism in Kangiella koreensis (strain DSM 16069 / KCTC 12182 / SW-125)
Subsystem of Path2Models BMID000000140461, a genome-scale metabolic model of Kangiella koreensis (strain DSM 16069 / KCTC 12182 / SW-125). It holds 7 reactions and 11 genes.
The model assigns no subsystems; reactions are grouped by the KEGG pathway of their KEGG reaction, so a group may be only a fragment of its pathway. Arrows are two-way because the pipeline did not curate directions.

1. 5,10-Methylenetetrahydrofolate:glycine hydroxymethyltransferase (MNXR2619_i), EC 2.1.2.1
   (6R)-5,10-methylenetetrahydrofolate + H2O + glycine ⇌ L-serine + (6S)-5,6,7,8-tetrahydrofolate  (intracellular)
   Genes: Kkor_0469 or Kkor_2457 or MetaCyc_GHCO_481_MONOMER

2. alpha-Aminopropiononitrile aminohydrolase (MNXR35865_i), EC 3.5.5.1
   H(+) + 2 H2O + alpha-aminopropionitrile ⇌ NH4(+) + alanine  (intracellular)
   Genes: Kkor_0639

3. L-aspartate:ammonia ligase (AMP-forming) (MNXR844_i), EC 6.3.1.1, 6.3.5.4
   H(+) + diphosphate(3-) + AMP + L-asparagine zwitterion ⇌ NH4(+) + ATP + L-aspartate(1-)  (intracellular)
   Genes: Kkor_0564 or Kkor_1149 or Kkor_2050 or MetaCyc_GHCO_576_MONOMER or MetaCyc_GHCO_2098_MONOMER

4. L-Asparagine amidohydrolase (MNXR842_i), EC 3.5.1.1, 3.5.1.38, 3.5.5.4
   NH4(+) + L-aspartate(1-) ⇌ L-asparagine zwitterion + H2O  (intracellular)
   Genes: Kkor_1149 or Kkor_0564 or Kkor_2050

5. gamma-Amino-gamma-cyanobutanoate aminohydrolase (MNXR59296_i), EC 3.5.5.1
   2 H2O + gamma-Amino-gamma-cyanobutanoate ⇌ NH4(+) + glutamate(1-)  (intracellular)
   Genes: Kkor_0639

6. (5-Glutamyl)-peptide:amino-acid 5-glutamyltransferase (MNXR41383_i), EC 2.3.2.2
   H2O + gamma-Glutamyl-beta-cyanoalanine ⇌ H(+) + 3-cyano-L-alaninate + L-glutamate  (intracellular)
   Genes: Kkor_1582 or Kkor_1697

7. gamma-Glutamyl-beta-aminopropiononitrile amidohydrolase (MNXR59575_i), EC 2.3.2.2
   H2O + gamma-glutamyl-beta-aminopropiononitrile ⇌ β-aminopropionitrile + L-glutamate  (intracellular)
   Genes: Kkor_1582 or Kkor_1697